A KEGG organism pathway
Organism: Caldicellulosiruptor morganii (Prokaryotes > Bacteria > other Bacillota > Caldicellulosiruptor)
Genes are placed on KEGG's reference pathway by orthology. The organism may not use every step.

[Reaction sequence 1 (genes listed for only part of it)]
(1) Acetyl-CoA => Malonyl-CoA. Reaction R00742. No gene is listed for this step.
(2) Malonyl-CoA => Malonyl-[acyl-carrier protein]. Malonyl-CoA + Acyl-carrier protein <=> CoA + Malonyl-[acyl-carrier protein] (R01626, EC 2.3.1.39). Catalysed by [acyl-carrier-protein] S-malonyltransferase: fabD (OTK00_001554).
(3) From the substrate of step 1: Acetyl-CoA => Acetyl-[acyl-carrier protein]. Reaction R01624. No gene is listed for this step.
(4) Acetyl-[acyl-carrier protein] + Malonyl-[acyl-carrier protein] => Acetoacetyl-[acp]. Acetyl-[acyl-carrier protein] + Malonyl-[acyl-carrier protein] <=> Acetoacetyl-[acp] + CO2 + Acyl-carrier protein (R04355, EC 2.3.1.179). Catalysed by 3-oxoacyl-[acyl-carrier-protein] synthase II: fabF (OTK00_001551).
- Alternative to steps 3-4: Acetyl-CoA + Malonyl-[acyl-carrier protein] => Acetoacetyl-[acp]. Acetyl-CoA + Malonyl-[acyl-carrier protein] <=> Acetoacetyl-[acp] + CoA + CO2 (R10707, EC 2.3.1.180). Catalysed by 3-oxoacyl-[acyl-carrier-protein] synthase III: OTK00_001555.

[Further reactions]
- Acetoacetyl-[acp] => (3R)-3-Hydroxybutanoyl-[acyl-carrier protein]. (3R)-3-Hydroxybutanoyl-[acyl-carrier protein] + NADP+ <=> Acetoacetyl-[acp] + NADPH + H+ (R04533, EC 1.1.1.100). Catalysed by 3-oxoacyl-[acyl-carrier protein] reductase: fabG (OTK00_001553).
- (3R)-3-Hydroxybutanoyl-[acyl-carrier protein] => But-2-enoyl-[acyl-carrier protein]. (3R)-3-Hydroxybutanoyl-[acyl-carrier protein] <=> But-2-enoyl-[acyl-carrier protein] + H2O (R04428, EC 4.2.1.59). Catalysed by 3-hydroxyacyl-[acyl-carrier-protein] dehydratase: fabZ (OTK00_000636).
- Butyryl-[acp] + Malonyl-[acyl-carrier protein] => 3-Oxohexanoyl-[acp]. Butyryl-[acp] + Malonyl-[acyl-carrier protein] <=> 3-Oxohexanoyl-[acp] + CO2 + Acyl-carrier protein (R04952, EC 2.3.1.179). Catalysed by 3-oxoacyl-[acyl-carrier-protein] synthase II: fabF.
- 3-Oxohexanoyl-[acp] => (3R)-3-Hydroxyhexanoyl-[acyl-carrier protein]. (3R)-3-Hydroxyhexanoyl-[acyl-carrier protein] + NADP+ <=> 3-Oxohexanoyl-[acp] + NADPH + H+ (R04953, EC 1.1.1.100). Catalysed by 3-oxoacyl-[acyl-carrier protein] reductase: fabG.
- (3R)-3-Hydroxyhexanoyl-[acyl-carrier protein] => trans-Hex-2-enoyl-[acp]. (3R)-3-Hydroxyhexanoyl-[acyl-carrier protein] <=> trans-Hex-2-enoyl-[acp] + H2O (R04954, EC 4.2.1.59). Catalysed by 3-hydroxyacyl-[acyl-carrier-protein] dehydratase: fabZ.
- Hexanoyl-[acp] + Malonyl-[acyl-carrier protein] => 3-Oxooctanoyl-[acp]. Hexanoyl-[acp] + Malonyl-[acyl-carrier protein] <=> 3-Oxooctanoyl-[acp] + CO2 + Acyl-carrier protein (R04957, EC 2.3.1.179). Catalysed by 3-oxoacyl-[acyl-carrier-protein] synthase II: fabF.
- 3-Oxooctanoyl-[acp] => (3R)-3-Hydroxyoctanoyl-[acyl-carrier protein]. (3R)-3-Hydroxyoctanoyl-[acyl-carrier protein] + NADP+ <=> 3-Oxooctanoyl-[acp] + NADPH + H+ (R04536, EC 1.1.1.100). Catalysed by 3-oxoacyl-[acyl-carrier protein] reductase: fabG.
- (3R)-3-Hydroxyoctanoyl-[acyl-carrier protein] => trans-Oct-2-enoyl-[acp]. (3R)-3-Hydroxyoctanoyl-[acyl-carrier protein] <=> trans-Oct-2-enoyl-[acp] + H2O (R04537, EC 4.2.1.59). Catalysed by 3-hydroxyacyl-[acyl-carrier-protein] dehydratase: fabZ.
- Octanoyl-[acp] + Malonyl-[acyl-carrier protein] => 3-Oxodecanoyl-[acp]. Octanoyl-[acp] + Malonyl-[acyl-carrier protein] <=> 3-Oxodecanoyl-[acp] + CO2 + Acyl-carrier protein (R04960, EC 2.3.1.179). Catalysed by 3-oxoacyl-[acyl-carrier-protein] synthase II: fabF.
- 3-Oxodecanoyl-[acp] => (3R)-3-Hydroxydecanoyl-[acyl-carrier protein]. (3R)-3-Hydroxydecanoyl-[acyl-carrier protein] + NADP+ <=> 3-Oxodecanoyl-[acp] + NADPH (R04534, EC 1.1.1.100). Catalysed by 3-oxoacyl-[acyl-carrier protein] reductase: fabG.
- (3R)-3-Hydroxydecanoyl-[acyl-carrier protein] => trans-Dec-2-enoyl-[acp]. (3R)-3-Hydroxydecanoyl-[acyl-carrier protein] <=> trans-Dec-2-enoyl-[acp] + H2O (R04535, EC 4.2.1.59). Catalysed by 3-hydroxyacyl-[acyl-carrier-protein] dehydratase: fabZ.
- Decanoyl-[acp] + Malonyl-[acyl-carrier protein] => 3-Oxododecanoyl-[acp]. Decanoyl-[acp] + Malonyl-[acyl-carrier protein] <=> 3-Oxododecanoyl-[acp] + CO2 + Acyl-carrier protein (R04963, EC 2.3.1.179). Catalysed by 3-oxoacyl-[acyl-carrier-protein] synthase II: fabF.
- 3-Oxododecanoyl-[acp] => (3R)-3-Hydroxydodecanoyl-[acyl-carrier protein]. (3R)-3-Hydroxydodecanoyl-[acyl-carrier protein] + NADP+ <=> 3-Oxododecanoyl-[acp] + NADPH + H+ (R04964, EC 1.1.1.100). Catalysed by 3-oxoacyl-[acyl-carrier protein] reductase: fabG.
- (3R)-3-Hydroxydodecanoyl-[acyl-carrier protein] => trans-Dodec-2-enoyl-[acp]. (3R)-3-Hydroxydodecanoyl-[acyl-carrier protein] <=> trans-Dodec-2-enoyl-[acp] + H2O (R04965, EC 4.2.1.59). Catalysed by 3-hydroxyacyl-[acyl-carrier-protein] dehydratase: fabZ.
- Dodecanoyl-[acyl-carrier protein] + Malonyl-[acyl-carrier protein] => 3-Oxotetradecanoyl-[acp]. Dodecanoyl-[acyl-carrier protein] + Malonyl-[acyl-carrier protein] <=> 3-Oxotetradecanoyl-[acp] + CO2 + Acyl-carrier protein (R04726, EC 2.3.1.179). Catalysed by 3-oxoacyl-[acyl-carrier-protein] synthase II: fabF.
- 3-Oxotetradecanoyl-[acp] => (3R)-3-Hydroxytetradecanoyl-[acyl-carrier protein]. (3R)-3-Hydroxytetradecanoyl-[acyl-carrier protein] + NADP+ <=> 3-Oxotetradecanoyl-[acp] + NADPH + H+ (R04566, EC 1.1.1.100). Catalysed by 3-oxoacyl-[acyl-carrier protein] reductase: fabG.
- (3R)-3-Hydroxytetradecanoyl-[acyl-carrier protein] => trans-Tetradec-2-enoyl-[acp]. (3R)-3-Hydroxytetradecanoyl-[acyl-carrier protein] <=> trans-Tetradec-2-enoyl-[acp] + H2O (R04568, EC 4.2.1.59). Catalysed by 3-hydroxyacyl-[acyl-carrier-protein] dehydratase: fabZ.
- Tetradecanoyl-[acp] + Malonyl-[acyl-carrier protein] => 3-Oxohexadecanoyl-[acp]. Tetradecanoyl-[acp] + Malonyl-[acyl-carrier protein] <=> 3-Oxohexadecanoyl-[acp] + CO2 + Acyl-carrier protein (R04968, EC 2.3.1.179). Catalysed by 3-oxoacyl-[acyl-carrier-protein] synthase II: fabF.
- 3-Oxohexadecanoyl-[acp] => (3R)-3-Hydroxypalmitoyl-[acyl-carrier protein]. (3R)-3-Hydroxypalmitoyl-[acyl-carrier protein] + NADP+ <=> 3-Oxohexadecanoyl-[acp] + NADPH + H+ (R04543, EC 1.1.1.100). Catalysed by 3-oxoacyl-[acyl-carrier protein] reductase: fabG.
- (3R)-3-Hydroxypalmitoyl-[acyl-carrier protein] => trans-Hexadec-2-enoyl-[acp]. (3R)-3-Hydroxypalmitoyl-[acyl-carrier protein] <=> trans-Hexadec-2-enoyl-[acp] + H2O (R04544, EC 4.2.1.59). Catalysed by 3-hydroxyacyl-[acyl-carrier-protein] dehydratase: fabZ.
- Hexadecanoyl-[acp] => 3-Oxostearoyl-[acp]. Hexadecanoyl-[acp] + Malonyl-[acyl-carrier protein] <=> 3-Oxostearoyl-[acp] + Acyl-carrier protein + CO2 (R07762, EC 2.3.1.179). Catalysed by 3-oxoacyl-[acyl-carrier-protein] synthase II: fabF.
- 3-Oxostearoyl-[acp] => (3R)-3-Hydroxyoctadecanoyl-[acyl-carrier protein]. 3-Oxostearoyl-[acp] + NADPH + H+ <=> (3R)-3-Hydroxyoctadecanoyl-[acyl-carrier protein] + NADP+ (R07763, EC 1.1.1.100). Catalysed by 3-oxoacyl-[acyl-carrier protein] reductase: fabG.
- (3R)-3-Hydroxyoctadecanoyl-[acyl-carrier protein] => (2E)-Octadecenoyl-[acp]. (3R)-3-Hydroxyoctadecanoyl-[acyl-carrier protein] <=> (2E)-Octadecenoyl-[acp] + H2O (R07764, EC 2.3.1.-, 4.2.1.-). Catalysed by 3-hydroxyacyl-[acyl-carrier-protein] dehydratase: fabZ.

This pathway is Fatty acid metabolism - Caldicellulosiruptor morganii.
KEGG pathway cmor01212
Class: Pathway map
